Pathway: Biosynthesis of amino acids - Alteromonas macleodii ATCC 27126
KEGG pathway amac01230
Organism: Alteromonas macleodii ATCC 27126 (Prokaryotes > Bacteria > other Gammaproteobacteria > Alteromonas)
Derived from the reference map by orthology, which does not show that the pathway is active here.
Class: Pathway map

## Valine/isoleucine biosynthesis, pyruvate => valine / 2-oxobutanoate => isoleucine (module M00019, complete in this genome)
(1) Pyruvate => (S)-2-Acetolactate. (S)-2-Acetolactate + CO2 <=> 2 Pyruvate (R00226, EC 2.2.1.6). Catalysed by acetolactate synthase I/II/III large subunit: MASE_01975, MASE_17765; acetolactate synthase I/III small subunit: MASE_01980.
(2) (S)-2-Acetolactate <=> 3-Hydroxy-3-methyl-2-oxobutanoic acid (R05071, EC 1.1.1.86). Catalysed by ketol-acid reductoisomerase: MASE_19395.
(3) 3-Hydroxy-3-methyl-2-oxobutanoic acid => (R)-2,3-Dihydroxy-3-methylbutanoate. (R)-2,3-Dihydroxy-3-methylbutanoate + NADP+ <=> 3-Hydroxy-3-methyl-2-oxobutanoic acid + NADPH + H+ (R04440, EC 1.1.1.86). Catalysed by ketol-acid reductoisomerase: MASE_19395.
- Alternative to steps 2-3: (S)-2-Acetolactate => (R)-2,3-Dihydroxy-3-methylbutanoate. (R)-2,3-Dihydroxy-3-methylbutanoate + NADP+ <=> (S)-2-Acetolactate + NADPH + H+ (R04439, EC 1.1.1.86). Catalysed by ketol-acid reductoisomerase: MASE_19395.
(4) (R)-2,3-Dihydroxy-3-methylbutanoate => 3-Methyl-2-oxobutanoic acid. (R)-2,3-Dihydroxy-3-methylbutanoate <=> 3-Methyl-2-oxobutanoic acid + H2O (R04441, EC 4.2.1.9). Catalysed by dihydroxy-acid dehydratase: MASE_19375.
(5) 3-Methyl-2-oxobutanoic acid <=> L-Valine. L-Valine + 2-Oxoglutarate <=> 3-Methyl-2-oxobutanoic acid + L-Glutamate (R01214, EC 2.6.1.42). Catalysed by branched-chain amino acid aminotransferase: MASE_01365.
(6) New starting compound: 2-Oxobutanoate => (S)-2-Aceto-2-hydroxybutanoate. Pyruvate + 2-Oxobutanoate <=> (S)-2-Aceto-2-hydroxybutanoate + CO2 (R08648, EC 2.2.1.6). Catalysed by acetolactate synthase I/II/III large subunit: MASE_01975, MASE_17765; acetolactate synthase I/III small subunit: MASE_01980.
(7) (S)-2-Aceto-2-hydroxybutanoate <=> (R)-3-Hydroxy-3-methyl-2-oxopentanoate (R05069, EC 1.1.1.86). Catalysed by ketol-acid reductoisomerase: MASE_19395.
(8) (R)-3-Hydroxy-3-methyl-2-oxopentanoate => (R)-2,3-Dihydroxy-3-methylpentanoate. (R)-2,3-Dihydroxy-3-methylpentanoate + NADP+ <=> (R)-3-Hydroxy-3-methyl-2-oxopentanoate + NADPH + H+ (R05068, EC 1.1.1.86). Catalysed by ketol-acid reductoisomerase: MASE_19395.
(9) (R)-2,3-Dihydroxy-3-methylpentanoate => (S)-3-Methyl-2-oxopentanoic acid. (R)-2,3-Dihydroxy-3-methylpentanoate <=> (S)-3-Methyl-2-oxopentanoic acid + H2O (R05070, EC 4.2.1.9). Catalysed by dihydroxy-acid dehydratase: MASE_19375.
(10) (S)-3-Methyl-2-oxopentanoic acid <=> L-Isoleucine. L-Isoleucine + 2-Oxoglutarate <=> (S)-3-Methyl-2-oxopentanoic acid + L-Glutamate (R02199, EC 2.6.1.42). Catalysed by branched-chain amino acid aminotransferase: MASE_01365.

## Lysine biosynthesis, succinyl-DAP pathway, aspartate => lysine (module M00016, complete in this genome)
(1) L-Aspartate => 4-Phospho-L-aspartate. ATP + L-Aspartate <=> ADP + 4-Phospho-L-aspartate (R00480, EC 2.7.2.4). Catalysed by aspartate kinase: MASE_03150; bifunctional aspartokinase / homoserine dehydrogenase 1: thrA (MASE_14545).
(2) 4-Phospho-L-aspartate => L-Aspartate 4-semialdehyde. L-Aspartate 4-semialdehyde + Orthophosphate + NADP+ <=> 4-Phospho-L-aspartate + NADPH + H+ (R02291, EC 1.2.1.11). Catalysed by aspartate-semialdehyde dehydrogenase: MASE_06140, MASE_11685.
(3) L-Aspartate 4-semialdehyde => (2S,4S)-4-Hydroxy-2,3,4,5-tetrahydrodipicolinate. L-Aspartate 4-semialdehyde + Pyruvate <=> (2S,4S)-4-Hydroxy-2,3,4,5-tetrahydrodipicolinate + H2O (R10147, EC 4.3.3.7). Catalysed by 4-hydroxy-tetrahydrodipicolinate synthase: MASE_00820, MASE_10185.
(4) (2S,4S)-4-Hydroxy-2,3,4,5-tetrahydrodipicolinate => 2,3,4,5-Tetrahydrodipicolinate. 2,3,4,5-Tetrahydrodipicolinate + NAD+ + H2O <=> (2S,4S)-4-Hydroxy-2,3,4,5-tetrahydrodipicolinate + NADH + H+ (R04198, EC 1.17.1.8). Catalysed by 4-hydroxy-tetrahydrodipicolinate reductase: MASE_06670. Alternatively: 2,3,4,5-Tetrahydrodipicolinate + NADP+ + H2O <=> (2S,4S)-4-Hydroxy-2,3,4,5-tetrahydrodipicolinate + NADPH + H+ (R04199, EC 1.17.1.8). Catalysed by 4-hydroxy-tetrahydrodipicolinate reductase: MASE_06670.
(5) 2,3,4,5-Tetrahydrodipicolinate => N-Succinyl-2-L-amino-6-oxoheptanedioate. Succinyl-CoA + 2,3,4,5-Tetrahydrodipicolinate + H2O <=> CoA + N-Succinyl-2-L-amino-6-oxoheptanedioate (R04365, EC 2.3.1.117). Catalysed by 2,3,4,5-tetrahydropyridine-2,6-dicarboxylate N-succinyltransferase: dapD (MASE_04425).
(6) N-Succinyl-2-L-amino-6-oxoheptanedioate => N-Succinyl-LL-2,6-diaminoheptanedioate. N-Succinyl-LL-2,6-diaminoheptanedioate + 2-Oxoglutarate <=> N-Succinyl-2-L-amino-6-oxoheptanedioate + L-Glutamate (R04475, EC 2.6.1.17). Catalysed by acetylornithine/N-succinyldiaminopimelate aminotransferase: argD (MASE_01650).
(7) N-Succinyl-LL-2,6-diaminoheptanedioate => LL-2,6-Diaminoheptanedioate. N-Succinyl-LL-2,6-diaminoheptanedioate + H2O <=> Succinate + LL-2,6-Diaminoheptanedioate (R02734, EC 3.5.1.18). Catalysed by succinyl-diaminopimelate desuccinylase: MASE_07020, MASE_12690.
(8) LL-2,6-Diaminoheptanedioate <=> meso-2,6-Diaminoheptanedioate (R02735, EC 5.1.1.7). Catalysed by diaminopimelate epimerase: dapF (MASE_00755).
(9) meso-2,6-Diaminoheptanedioate => L-Lysine. meso-2,6-Diaminoheptanedioate <=> L-Lysine + CO2 (R00451, EC 4.1.1.20). Catalysed by diaminopimelate decarboxylase: MASE_00760.

## Histidine biosynthesis, PRPP => histidine (module M00026, complete in this genome)
(1) 5-Phospho-alpha-D-ribose 1-diphosphate => 1-(5-Phospho-D-ribosyl)-ATP. 1-(5-Phospho-D-ribosyl)-ATP + Diphosphate <=> ATP + 5-Phospho-alpha-D-ribose 1-diphosphate (R01071, EC 2.4.2.17). Catalysed by ATP phosphoribosyltransferase: hisG (MASE_12095).
(2) 1-(5-Phospho-D-ribosyl)-ATP => Phosphoribosyl-AMP. 1-(5-Phospho-D-ribosyl)-ATP + H2O <=> Phosphoribosyl-AMP + Diphosphate (R04035, EC 3.6.1.31). Catalysed by phosphoribosyl-AMP cyclohydrolase / phosphoribosyl-ATP pyrophosphohydrolase: MASE_12130.
(3) Phosphoribosyl-AMP => 5-(5-Phospho-D-ribosylaminoformimino)-1-(5-phosphoribosyl)-imidazole-4-carboxamide. Phosphoribosyl-AMP + H2O <=> 5-(5-Phospho-D-ribosylaminoformimino)-1-(5-phosphoribosyl)-imidazole-4-carboxamide (R04037, EC 3.5.4.19). Catalysed by phosphoribosyl-AMP cyclohydrolase / phosphoribosyl-ATP pyrophosphohydrolase: MASE_12130.
(4) 5-(5-Phospho-D-ribosylaminoformimino)-1-(5-phosphoribosyl)-imidazole-4-carboxamide <=> N-(5'-Phospho-D-1'-ribulosylformimino)-5-amino-1-(5''-phospho-D-ribosyl)-4-imidazolecarboxamide (R04640, EC 5.3.1.16). Catalysed by phosphoribosylformimino-5-aminoimidazole carboxamide ribotide isomerase: MASE_12120.
(5) N-(5'-Phospho-D-1'-ribulosylformimino)-5-amino-1-(5''-phospho-D-ribosyl)-4-imidazolecarboxamide => D-erythro-1-(Imidazol-4-yl)glycerol 3-phosphate. N-(5'-Phospho-D-1'-ribulosylformimino)-5-amino-1-(5''-phospho-D-ribosyl)-4-imidazolecarboxamide + L-Glutamine <=> D-erythro-1-(Imidazol-4-yl)glycerol 3-phosphate + 1-(5'-Phosphoribosyl)-5-amino-4-imidazolecarboxamide + L-Glutamate (R04558, EC 4.3.2.10). Catalysed by imidazole glycerol-phosphate synthase subunit HisF: MASE_12125; imidazole glycerol-phosphate synthase subunit HisH: MASE_12115.
(6) D-erythro-1-(Imidazol-4-yl)glycerol 3-phosphate => 3-(Imidazol-4-yl)-2-oxopropyl phosphate. D-erythro-1-(Imidazol-4-yl)glycerol 3-phosphate <=> 3-(Imidazol-4-yl)-2-oxopropyl phosphate + H2O (R03457, EC 4.2.1.19). Catalysed by imidazoleglycerol-phosphate dehydratase / histidinol-phosphatase: MASE_12110.
(7) 3-(Imidazol-4-yl)-2-oxopropyl phosphate => L-Histidinol phosphate. L-Histidinol phosphate + 2-Oxoglutarate <=> 3-(Imidazol-4-yl)-2-oxopropyl phosphate + L-Glutamate (R03243, EC 2.6.1.9). Catalysed by histidinol-phosphate aminotransferase: MASE_09320, MASE_10860, MASE_12105, MASE_15735.
(8) L-Histidinol phosphate => L-Histidinol. L-Histidinol phosphate + H2O <=> L-Histidinol + Orthophosphate (R03013, EC 3.1.3.15). Catalysed by imidazoleglycerol-phosphate dehydratase / histidinol-phosphatase: MASE_12110.
(9) L-Histidinol => L-Histidinal. L-Histidinol + NAD+ <=> L-Histidinal + NADH + H+ (R03012, EC 1.1.1.23). Catalysed by histidinol dehydrogenase: MASE_12100.
(10) L-Histidinal => L-Histidine. L-Histidinal + H2O + NAD+ <=> L-Histidine + NADH + H+ (R01163, EC 1.1.1.23). Catalysed by histidinol dehydrogenase: MASE_12100.

## Shikimate pathway, phosphoenolpyruvate + erythrose-4P => chorismate (module M00022, complete in this genome)
(1) Phosphoenolpyruvate + D-Erythrose 4-phosphate => 2-Dehydro-3-deoxy-D-arabino-heptonate 7-phosphate. Phosphoenolpyruvate + D-Erythrose 4-phosphate + H2O <=> 2-Dehydro-3-deoxy-D-arabino-heptonate 7-phosphate + Orthophosphate (R01826, EC 2.5.1.54). Catalysed by 3-deoxy-7-phosphoheptulonate synthase: MASE_05940, MASE_06315.
(2) 2-Dehydro-3-deoxy-D-arabino-heptonate 7-phosphate => 3-Dehydroquinate. 2-Dehydro-3-deoxy-D-arabino-heptonate 7-phosphate <=> 3-Dehydroquinate + Orthophosphate (R03083, EC 4.2.3.4). Catalysed by 3-dehydroquinate synthase: aroB (MASE_01700).
(3) 3-Dehydroquinate => 3-Dehydroshikimate. 3-Dehydroquinate <=> 3-Dehydroshikimate + H2O (R03084, EC 4.2.1.10). Catalysed by 3-dehydroquinate dehydratase II: MASE_18765.
(4) 3-Dehydroshikimate => Shikimate. Shikimate + NADP+ <=> 3-Dehydroshikimate + NADPH + H+ (R02413, EC 1.1.1.25). Catalysed by shikimate dehydrogenase: MASE_00155.
(5) Shikimate => Shikimate 3-phosphate. ATP + Shikimate <=> ADP + Shikimate 3-phosphate (R02412, EC 2.7.1.71). Catalysed by shikimate kinase: aroK (MASE_01705).
(6) Shikimate 3-phosphate => 5-O-(1-Carboxyvinyl)-3-phosphoshikimate. Phosphoenolpyruvate + Shikimate 3-phosphate <=> Orthophosphate + 5-O-(1-Carboxyvinyl)-3-phosphoshikimate (R03460, EC 2.5.1.19). Catalysed by 3-phosphoshikimate 1-carboxyvinyltransferase: MASE_10105.
(7) 5-O-(1-Carboxyvinyl)-3-phosphoshikimate => Chorismate. 5-O-(1-Carboxyvinyl)-3-phosphoshikimate <=> Chorismate + Orthophosphate (R01714, EC 4.2.3.5). Catalysed by chorismate synthase: MASE_05525.

## Tryptophan biosynthesis, chorismate => tryptophan (module M00023, complete in this genome)
(1) Chorismate => Anthranilate. Chorismate + Ammonia <=> Anthranilate + Pyruvate + H2O (R00985, EC 4.1.3.27). Catalysed by anthranilate synthase component I: MASE_06480; anthranilate synthase component II: MASE_06475. Alternatively: Chorismate + L-Glutamine <=> Anthranilate + Pyruvate + L-Glutamate (R00986, EC 4.1.3.27). Catalysed by anthranilate synthase component I: MASE_06480; anthranilate synthase component II: MASE_06475.
(2) Anthranilate => N-(5-Phospho-D-ribosyl)anthranilate. N-(5-Phospho-D-ribosyl)anthranilate + Diphosphate <=> Anthranilate + 5-Phospho-alpha-D-ribose 1-diphosphate (R01073, EC 2.4.2.18). Catalysed by anthranilate phosphoribosyltransferase: MASE_06470.
(3) N-(5-Phospho-D-ribosyl)anthranilate <=> 1-(2-Carboxyphenylamino)-1-deoxy-D-ribulose 5-phosphate (R03509, EC 5.3.1.24). Catalysed by indole-3-glycerol phosphate synthase / phosphoribosylanthranilate isomerase: MASE_06465.
(4) 1-(2-Carboxyphenylamino)-1-deoxy-D-ribulose 5-phosphate => Indoleglycerol phosphate. 1-(2-Carboxyphenylamino)-1-deoxy-D-ribulose 5-phosphate <=> Indoleglycerol phosphate + CO2 + H2O (R03508, EC 4.1.1.48). Catalysed by indole-3-glycerol phosphate synthase / phosphoribosylanthranilate isomerase: MASE_06465.
(5) Indoleglycerol phosphate => L-Tryptophan. L-Serine + Indoleglycerol phosphate <=> L-Tryptophan + D-Glyceraldehyde 3-phosphate + H2O (R02722, EC 4.2.1.20). Catalysed by tryptophan synthase alpha chain: MASE_06455; tryptophan synthase beta chain: MASE_06460.

## Glycolysis, core module involving three-carbon compounds (module M00002, complete in this genome)
(1) Glycerone phosphate <=> D-Glyceraldehyde 3-phosphate. D-Glyceraldehyde 3-phosphate <=> Glycerone phosphate (R01015, EC 5.3.1.1). Catalysed by triosephosphate isomerase (TIM): MASE_08695.
(2) D-Glyceraldehyde 3-phosphate <=> 3-Phospho-D-glyceroyl phosphate. D-Glyceraldehyde 3-phosphate + Orthophosphate + NAD+ <=> 3-Phospho-D-glyceroyl phosphate + NADH + H+ (R01061, EC 1.2.1.12). Catalysed by glyceraldehyde 3-phosphate dehydrogenase (phosphorylating): MASE_11125, MASE_11160.
(3) 3-Phospho-D-glyceroyl phosphate <=> 3-Phospho-D-glycerate. ATP + 3-Phospho-D-glycerate <=> ADP + 3-Phospho-D-glyceroyl phosphate (R01512, EC 2.7.2.3). Catalysed by phosphoglycerate kinase: pgk (MASE_03580).
(4) 3-Phospho-D-glycerate <=> 2-Phospho-D-glycerate. 2-Phospho-D-glycerate <=> 3-Phospho-D-glycerate (R01518, EC 5.4.2.11). Catalysed by 2,3-bisphosphoglycerate-dependent phosphoglycerate mutase: MASE_01370.
(5) 2-Phospho-D-glycerate <=> Phosphoenolpyruvate. 2-Phospho-D-glycerate <=> Phosphoenolpyruvate + H2O (R00658, EC 4.2.1.11). Catalysed by enolase 1/2/3: eno (MASE_04190).
(6) Phosphoenolpyruvate => Pyruvate. ATP + Pyruvate <=> ADP + Phosphoenolpyruvate (R00200, EC 2.7.1.40). Catalysed by pyruvate kinase: MASE_11200.

## Threonine biosynthesis, aspartate => homoserine => threonine (module M00018, complete in this genome)
(1) L-Aspartate => 4-Phospho-L-aspartate. Reaction R00480 (MASE_03150, thrA), as in step 1 of module M00016.
(2) 4-Phospho-L-aspartate => L-Aspartate 4-semialdehyde. Reaction R02291 (MASE_06140, MASE_11685), as in step 2 of module M00016.
(3) L-Aspartate 4-semialdehyde => L-Homoserine. L-Homoserine + NAD+ <=> L-Aspartate 4-semialdehyde + NADH + H+ (R01773, EC 1.1.1.3). Catalysed by bifunctional aspartokinase / homoserine dehydrogenase 1: thrA. Alternatively: L-Homoserine + NADP+ <=> L-Aspartate 4-semialdehyde + NADPH + H+ (R01775, EC 1.1.1.3). Catalysed by bifunctional aspartokinase / homoserine dehydrogenase 1: thrA.
(4) L-Homoserine => O-Phospho-L-homoserine. ATP + L-Homoserine <=> ADP + O-Phospho-L-homoserine (R01771, EC 2.7.1.39). Catalysed by homoserine kinase: MASE_14540.
(5) O-Phospho-L-homoserine => L-Threonine. O-Phospho-L-homoserine + H2O <=> L-Threonine + Orthophosphate (R01466, EC 4.2.3.1). Catalysed by threonine synthase: MASE_14535.

## Pentose phosphate pathway, non-oxidative phase, fructose-6P => ribose-5P (module M00007, complete in this genome)
(1) D-Fructose 6-phosphate + D-Glyceraldehyde 3-phosphate <=> D-Erythrose 4-phosphate + D-Xylulose 5-phosphate (R01067, EC 2.2.1.1). Catalysed by transketolase: MASE_03570, MASE_19170.
(2) D-Erythrose 4-phosphate + D-Fructose 6-phosphate <=> Sedoheptulose 7-phosphate + D-Glyceraldehyde 3-phosphate. Sedoheptulose 7-phosphate + D-Glyceraldehyde 3-phosphate <=> D-Erythrose 4-phosphate + D-Fructose 6-phosphate (R08575, EC 2.2.1.2). Catalysed by transaldolase: MASE_14510, MASE_19185.
(3) Sedoheptulose 7-phosphate + D-Glyceraldehyde 3-phosphate <=> D-Ribose 5-phosphate + D-Xylulose 5-phosphate (R01641, EC 2.2.1.1). Catalysed by transketolase: MASE_03570, MASE_19170.
(4) D-Xylulose 5-phosphate <=> D-Ribulose 5-phosphate. D-Ribulose 5-phosphate <=> D-Xylulose 5-phosphate (R01529, EC 5.1.3.1). Catalysed by ribulose-phosphate 3-epimerase: MASE_01670.
(5) D-Ribulose 5-phosphate <=> D-Ribose 5-phosphate. D-Ribose 5-phosphate <=> D-Ribulose 5-phosphate (R01056, EC 5.3.1.6). Catalysed by ribose 5-phosphate isomerase A: MASE_13960.

## Citrate cycle, first carbon oxidation, oxaloacetate => 2-oxoglutarate (module M00010, complete in this genome)
(1) Oxaloacetate + Acetyl-CoA => Citrate. Citrate + CoA <=> Acetyl-CoA + H2O + Oxaloacetate (R00351, EC 2.3.3.1, 2.3.3.5). Catalysed by citrate synthase: MASE_09080; 2-methylcitrate synthase: MASE_14780.
(2) Citrate => Isocitrate. Citrate <=> cis-Aconitate + H2O (R01325, EC 4.2.1.3). Catalysed by aconitate hydratase 2 / 2-methylisocitrate dehydratase: MASE_03115, MASE_03140; aconitate hydratase A / 2-methylisocitrate dehydratase: MASE_01380. Then: Isocitrate <=> cis-Aconitate + H2O (R01900, EC 4.2.1.3). Catalysed by aconitate hydratase 2 / 2-methylisocitrate dehydratase: MASE_03115, MASE_03140; aconitate hydratase A / 2-methylisocitrate dehydratase: MASE_01380. Alternatively: Citrate <=> Isocitrate (R01324, EC 4.2.1.3). Catalysed by aconitate hydratase 2 / 2-methylisocitrate dehydratase: MASE_03115, MASE_03140; aconitate hydratase A / 2-methylisocitrate dehydratase: MASE_01380.
(3) Isocitrate => 2-Oxoglutarate. Isocitrate + NADP+ <=> Oxalosuccinate + NADPH + H+ (R01899, EC 1.1.1.42). Catalysed by isocitrate dehydrogenase: MASE_08500. Then: Oxalosuccinate <=> 2-Oxoglutarate + CO2 (R00268, EC 1.1.1.42). Catalysed by isocitrate dehydrogenase: MASE_08500. Alternatively: Isocitrate + NADP+ <=> 2-Oxoglutarate + CO2 + NADPH + H+ (R00267, EC 1.1.1.42). Catalysed by isocitrate dehydrogenase: MASE_08500. Alternatively: Isocitrate + NAD+ <=> 2-Oxoglutarate + CO2 + NADH + H+ (R00709, EC 1.1.1.41). Catalysed by isocitrate dehydrogenase (NAD+): MASE_04350.

## Serine biosynthesis, glycerate-3P => serine (module M00020, complete in this genome)
(1) 3-Phospho-D-glycerate <=> 3-Phosphonooxypyruvate. 3-Phospho-D-glycerate + NAD+ <=> 3-Phosphonooxypyruvate + NADH + H+ (R01513, EC 1.1.1.95). Catalysed by D-3-phosphoglycerate dehydrogenase / 2-oxoglutarate reductase: MASE_13965.
(2) 3-Phosphonooxypyruvate <=> O-Phospho-L-serine. O-Phospho-L-serine + 2-Oxoglutarate <=> 3-Phosphonooxypyruvate + L-Glutamate (R04173, EC 2.6.1.52). Catalysed by phosphoserine aminotransferase: MASE_10110.
(3) O-Phospho-L-serine => L-Serine. O-Phospho-L-serine + H2O <=> L-Serine + Orthophosphate (R00582, EC 3.1.3.3). Catalysed by phosphoserine phosphatase: MASE_12465.

## Proline biosynthesis, glutamate => proline (module M00015, complete in this genome)
(1) L-Glutamate => L-Glutamyl 5-phosphate. ATP + L-Glutamate <=> ADP + L-Glutamyl 5-phosphate (R00239, EC 2.7.2.11). Catalysed by glutamate 5-kinase: MASE_08760, MASE_19575.
(2) L-Glutamyl 5-phosphate => L-Glutamate 5-semialdehyde. L-Glutamate 5-semialdehyde + Orthophosphate + NADP+ <=> L-Glutamyl 5-phosphate + NADPH + H+ (R03313, EC 1.2.1.41). Catalysed by glutamate-5-semialdehyde dehydrogenase: MASE_08765.
(3) L-Glutamate 5-semialdehyde => (S)-1-Pyrroline-5-carboxylate. L-Glutamate 5-semialdehyde <=> (S)-1-Pyrroline-5-carboxylate + H2O (R03314). Non-enzymatic.
(4) (S)-1-Pyrroline-5-carboxylate => L-Proline. L-Proline + NADP+ <=> (S)-1-Pyrroline-5-carboxylate + NADPH + H+ (R01251, EC 1.5.1.2). Catalysed by pyrroline-5-carboxylate reductase: MASE_14425.

## Arginine biosynthesis, ornithine => arginine (module M00844, complete in this genome)
(1) Carbamoyl phosphate + L-Ornithine => L-Citrulline. Carbamoyl phosphate + L-Ornithine <=> Orthophosphate + L-Citrulline (R01398, EC 2.1.3.3). Catalysed by ornithine carbamoyltransferase: MASE_01810.
(2) L-Citrulline + L-Aspartate => N-(L-Arginino)succinate. ATP + L-Citrulline + L-Aspartate <=> AMP + Diphosphate + N-(L-Arginino)succinate (R01954, EC 6.3.4.5). Catalysed by argininosuccinate synthase: MASE_01805.
(3) N-(L-Arginino)succinate => L-Arginine + Fumarate. N-(L-Arginino)succinate <=> Fumarate + L-Arginine (R01086, EC 4.3.2.1). Catalysed by argininosuccinate lyase: MASE_01800.

## Cysteine biosynthesis, serine => cysteine (module M00021, complete in this genome)
(1) L-Serine => O-Acetyl-L-serine. L-Serine + Acetyl-CoA <=> O-Acetyl-L-serine + CoA (R00586, EC 2.3.1.30). Catalysed by serine O-acetyltransferase: MASE_00730, MASE_07460, MASE_12910.
(2) O-Acetyl-L-serine + Hydrogen sulfide => L-Cysteine. O-Acetyl-L-serine + Hydrogen sulfide <=> L-Cysteine + Acetate (R00897, EC 2.5.1.47). Catalysed by cysteine synthase: MASE_05395, MASE_10335.

## Methionine biosynthesis, aspartate => homoserine => methionine (module M00017, partly present)
(1) L-Aspartate => 4-Phospho-L-aspartate. Reaction R00480 (MASE_03150, thrA), as in step 1 of module M00016.
(2) 4-Phospho-L-aspartate => L-Aspartate 4-semialdehyde. Reaction R02291 (MASE_06140, MASE_11685), as in step 2 of module M00016.
(3) L-Aspartate 4-semialdehyde => L-Homoserine. Reaction R01773 (thrA), as in step 3 of module M00018. Alternatively: Reaction R01775 (thrA), as in step 3 of module M00018.
(4) L-Homoserine => O-Succinyl-L-homoserine. Succinyl-CoA + L-Homoserine <=> CoA + O-Succinyl-L-homoserine (R01777, EC 2.3.1.46). Catalysed by homoserine O-acetyltransferase/O-succinyltransferase: MASE_06590; homoserine O-succinyltransferase/O-acetyltransferase: MASE_04985.
(5) O-Succinyl-L-homoserine => L-Cystathionine. Reaction R03260. No gene is listed for this step.
(6) From the product of step 3: L-Homoserine => O-Phospho-L-homoserine. Reaction R01771 (MASE_14540), as in step 4 of module M00018.
(7) O-Phospho-L-homoserine => L-Cystathionine. Reaction R13363. No gene is listed for this step.
(8) L-Cystathionine => L-Homocysteine. L-Cystathionine + H2O <=> L-Homocysteine + Ammonia + Pyruvate (R01286, EC 4.4.1.13). Catalysed by cysteine-S-conjugate beta-lyase: MASE_09945, MASE_15035.
(9) L-Homocysteine => L-Methionine. 5-Methyltetrahydrofolate + L-Homocysteine <=> Tetrahydrofolate + L-Methionine (R00946, EC 2.1.1.13). Catalysed by 5-methyltetrahydrofolate--homocysteine methyltransferase: metH (MASE_04995). Alternatively: 5-Methyltetrahydropteroyltri-L-glutamate + L-Homocysteine <=> Tetrahydropteroyltri-L-glutamate + L-Methionine (R04405, EC 2.1.1.14). Catalysed by 5-methyltetrahydropteroyltriglutamate--homocysteine methyltransferase: MASE_10875.

## Arginine biosynthesis, glutamate => acetylcitrulline => arginine (module M00845, partly present)
(1) L-Glutamate => N-Acetyl-L-glutamate. Reaction R00259. No gene is listed for this step.
(2) N-Acetyl-L-glutamate => N-Acetyl-L-glutamate 5-phosphate. ATP + N-Acetyl-L-glutamate <=> ADP + N-Acetyl-L-glutamate 5-phosphate (R02649, EC 2.7.2.8). Catalysed by acetylglutamate kinase: MASE_01815.
(3) N-Acetyl-L-glutamate 5-phosphate => N-Acetyl-L-glutamate 5-semialdehyde. N-Acetyl-L-glutamate 5-semialdehyde + Orthophosphate + NADP+ <=> N-Acetyl-L-glutamate 5-phosphate + NADPH + H+ (R03443, EC 1.2.1.38). Catalysed by N-acetyl-gamma-glutamyl-phosphate reductase: argC (MASE_01820).
(4) N-Acetyl-L-glutamate 5-semialdehyde => N-Acetylornithine. N-Acetylornithine + 2-Oxoglutarate <=> N-Acetyl-L-glutamate 5-semialdehyde + L-Glutamate (R02283, EC 2.6.1.11). Catalysed by acetylornithine/N-succinyldiaminopimelate aminotransferase: argD.
(5) N-Acetylornithine + Carbamoyl phosphate => N-Acetyl-L-citrulline. Reaction R07245. No gene is listed for this step.
(6) N-Acetyl-L-citrulline => L-Citrulline. Reaction R09107. No gene is listed for this step.
(7) L-Citrulline + L-Aspartate => N-(L-Arginino)succinate. Reaction R01954 (MASE_01805), as in step 2 of module M00844.
(8) N-(L-Arginino)succinate => L-Arginine + Fumarate. Reaction R01086 (MASE_01800), as in step 3 of module M00844.

## Phenylalanine biosynthesis, chorismate => phenylpyruvate => phenylalanine (module M00024, partly present)
(1) Chorismate <=> Prephenate (R01715, EC 5.4.99.5). Catalysed by chorismate mutase / prephenate dehydratase: MASE_05975; chorismate mutase / prephenate dehydrogenase: tyrA (MASE_05945).
(2) Prephenate => Phenylpyruvate. Prephenate <=> Phenylpyruvate + H2O + CO2 (R01373, EC 4.2.1.51). Catalysed by chorismate mutase / prephenate dehydratase: MASE_05975.
(3) Phenylpyruvate => L-Phenylalanine. L-Phenylalanine + 2-Oxoglutarate <=> Phenylpyruvate + L-Glutamate (R00694, EC 2.6.1.1, 2.6.1.9). Catalysed by aspartate aminotransferase: MASE_10490; histidinol-phosphate aminotransferase: MASE_09320, MASE_10860, MASE_12105, MASE_15735.

## Tyrosine biosynthesis, chorismate => HPP => tyrosine (module M00025, partly present)
(1) Chorismate => Prephenate. Reaction R01715 (MASE_05975, tyrA), as in step 1 of module M00024.
(2) Prephenate => 3-(4-Hydroxyphenyl)pyruvate. Prephenate + NAD+ <=> 3-(4-Hydroxyphenyl)pyruvate + CO2 + NADH + H+ (R01728, EC 1.3.1.12). Catalysed by chorismate mutase / prephenate dehydrogenase: tyrA.
(3) 3-(4-Hydroxyphenyl)pyruvate => L-Tyrosine. L-Tyrosine + 2-Oxoglutarate <=> 3-(4-Hydroxyphenyl)pyruvate + L-Glutamate (R00734, EC 2.6.1.1, 2.6.1.9). Catalysed by aspartate aminotransferase: MASE_10490; histidinol-phosphate aminotransferase: MASE_09320, MASE_10860, MASE_12105, MASE_15735.

## Further reactions
- L-Threonine => 2-Oxobutanoate. L-Threonine <=> 2-Oxobutanoate + Ammonia (R00996, EC 4.3.1.19). Catalysed by threonine dehydratase: MASE_16035, MASE_19370.
- L-Methionine => S-Adenosyl-L-methionine. Orthophosphate + Diphosphate + S-Adenosyl-L-methionine <=> ATP + L-Methionine + H2O (R00177, EC 2.5.1.6). Catalysed by S-adenosylmethionine synthetase: MASE_03565.
- S-Adenosyl-L-homocysteine => S-Ribosyl-L-homocysteine. S-Adenosyl-L-homocysteine + H2O <=> S-Ribosyl-L-homocysteine + Adenine (R00194, EC 3.2.2.9). Catalysed by adenosylhomocysteine nucleosidase: MASE_11205, MASE_14850, MASE_18335.
- D-Fructose 6-phosphate <=> D-Fructose 1,6-bisphosphate. ATP + D-Fructose 6-phosphate <=> ADP + D-Fructose 1,6-bisphosphate (R00756, EC 2.7.1.11). Catalysed by 6-phosphofructokinase 1: MASE_09410.
- D-Fructose 1,6-bisphosphate <=> D-Glyceraldehyde 3-phosphate. D-Fructose 1,6-bisphosphate <=> Glycerone phosphate + D-Glyceraldehyde 3-phosphate (R01068, EC 4.1.2.13). Catalysed by fructose-bisphosphate aldolase, class I: MASE_03585.
- (R)-2-Methylmalate => 2-Methylmaleate. (R)-2-Methylmalate <=> 2-Methylmaleate + H2O (R03896, EC 4.2.1.35). Catalysed by 3-isopropylmalate/(R)-2-methylmalate dehydratase small subunit: leuD (MASE_04085).
- 2-Methylmaleate => D-erythro-3-Methylmalate. 2-Methylmaleate + H2O <=> D-erythro-3-Methylmalate (R03898, EC 4.2.1.35). Catalysed by 3-isopropylmalate/(R)-2-methylmalate dehydratase small subunit: leuD.
- D-erythro-3-Methylmalate => 2-Oxobutanoate. 2-Oxobutanoate + CO2 + NADH + H+ <=> D-erythro-3-Methylmalate + NAD+ (R00994, EC 1.1.1.85). Catalysed by 3-isopropylmalate dehydrogenase: MASE_04100.
- L-Arogenate => L-Phenylalanine. L-Arogenate <=> L-Phenylalanine + H2O + CO2 (R00691, EC 4.2.1.51). Catalysed by chorismate mutase / prephenate dehydratase: MASE_05975.
- D-Ribose 5-phosphate => 5-Phospho-alpha-D-ribose 1-diphosphate. ATP + D-Ribose 5-phosphate <=> AMP + 5-Phospho-alpha-D-ribose 1-diphosphate (R01049, EC 2.7.6.1). Catalysed by ribose-phosphate pyrophosphokinase: MASE_06860.
- 3-Methyl-2-oxobutanoic acid => alpha-Isopropylmalate. alpha-Isopropylmalate + CoA <=> Acetyl-CoA + 3-Methyl-2-oxobutanoic acid + H2O (R01213, EC 2.3.3.13). Catalysed by 2-isopropylmalate synthase: MASE_04105.
- alpha-Isopropylmalate => (2R,3S)-3-Isopropylmalate. (2R,3S)-3-Isopropylmalate <=> alpha-Isopropylmalate (R10170, EC 4.2.1.33). Catalysed by 3-isopropylmalate/(R)-2-methylmalate dehydratase small subunit: leuD.
- (2R,3S)-3-Isopropylmalate => 4-Methyl-2-oxopentanoate. (2R,3S)-3-Isopropylmalate + NAD+ <=> 4-Methyl-2-oxopentanoate + CO2 + NADH + H+ (R10052, EC 1.1.1.85). Catalysed by 3-isopropylmalate dehydrogenase: MASE_04100.
- L-Aspartate <=> Oxaloacetate. L-Aspartate + 2-Oxoglutarate <=> Oxaloacetate + L-Glutamate (R00355, EC 2.6.1.1). Catalysed by aspartate aminotransferase: MASE_10490.
- L-Aspartate => L-Asparagine. ATP + L-Aspartate + L-Glutamine + H2O <=> AMP + Diphosphate + L-Asparagine + L-Glutamate (R00578, EC 6.3.5.4). Catalysed by asparagine synthase (glutamine-hydrolysing): asnB (MASE_05690), MASE_13165, MASE_13210.
- L-Glutamate => L-Glutamine. ATP + L-Glutamate + Ammonia <=> ADP + Orthophosphate + L-Glutamine (R00253, EC 6.3.1.2). Catalysed by glutamine synthetase: MASE_15050.
- L-Glutamine => L-Glutamate. 2 L-Glutamate + NADP+ <=> L-Glutamine + 2-Oxoglutarate + NADPH + H+ (R00114, EC 1.4.1.13). Catalysed by glutamate synthase (NADPH) large chain: gltB (MASE_14825); glutamate synthase (NADPH) small chain: gltD (MASE_14830).
- Glycine <=> L-Serine. 5,10-Methylenetetrahydrofolate + Glycine + H2O <=> Tetrahydrofolate + L-Serine (R00945, EC 2.1.2.1). Catalysed by glycine hydroxymethyltransferase: glyA (MASE_02225), glyA (MASE_12435).
- L-Serine => Pyruvate. L-Serine <=> Pyruvate + Ammonia (R00220, EC 4.3.1.17, 4.3.1.19). Catalysed by L-serine dehydratase: MASE_09500; threonine dehydratase: MASE_16035, MASE_19370.
- (S)-1-Pyrroline-5-carboxylate => L-Proline. L-Proline + NAD+ <=> (S)-1-Pyrroline-5-carboxylate + NADH + H+ (R01248, EC 1.5.1.2). Catalysed by pyrroline-5-carboxylate reductase: MASE_14425.
- O-Phospho-L-serine => L-Cysteine. O-Phospho-L-serine + Hydrogen sulfide <=> L-Cysteine + Orthophosphate (R07274, EC 2.5.1.47). Catalysed by cysteine synthase: MASE_05395, MASE_10335.
- L-Phenylalanine => L-Tyrosine. Tetrahydrobiopterin + L-Phenylalanine + Oxygen <=> Dihydrobiopterin + L-Tyrosine + H2O (R01795, EC 1.14.16.1). Catalysed by phenylalanine-4-hydroxylase: phhA (MASE_05135).
- L-Histidinol => L-Histidine. L-Histidinol + 2 NAD+ + H2O <=> L-Histidine + 2 NADH + 2 H+ (R01158, EC 1.1.1.23). Catalysed by histidinol dehydrogenase: MASE_12100.
- L-Leucine <=> 4-Methyl-2-oxopentanoate. L-Leucine + 2-Oxoglutarate <=> 4-Methyl-2-oxopentanoate + L-Glutamate (R01090, EC 2.6.1.42). Catalysed by branched-chain amino acid aminotransferase: MASE_01365.

## Modules complete in this genome
- Valine/isoleucine biosynthesis, pyruvate => valine / 2-oxobutanoate => isoleucine (M00019)
- Serine biosynthesis, glycerate-3P => serine (M00020)
- Cysteine biosynthesis, serine => cysteine (M00021)
- Shikimate pathway, phosphoenolpyruvate + erythrose-4P => chorismate (M00022)
- Tryptophan biosynthesis, chorismate => tryptophan (M00023)
- Histidine biosynthesis, PRPP => histidine (M00026)
- Citrate cycle, first carbon oxidation, oxaloacetate => 2-oxoglutarate (M00010)
- Glycolysis, core module involving three-carbon compounds (M00002)
- PRPP biosynthesis, ribose-5P => PRPP (M00005)
- Pentose phosphate pathway, non-oxidative phase, fructose-6P => ribose-5P (M00007)
- Proline biosynthesis, glutamate => proline (M00015)
- Lysine biosynthesis, succinyl-DAP pathway, aspartate => lysine (M00016)
- Threonine biosynthesis, aspartate => homoserine => threonine (M00018)
- Isoleucine biosynthesis, threonine => 2-oxobutanoate => isoleucine (M00570)
- Arginine biosynthesis, ornithine => arginine (M00844)
